One subsystem of AGORA2 Escherichia coli 2722950, a genome-scale metabolic model of Escherichia coli 2722950, version 2.01: 3 reactions and 4 genes.

1. Octopamine hydro-lyase (deaminating)
   p-Hydroxyphenylethanolamine ⇌ (4-hydroxyphenyl)acetaldehyde + Ammonium  (cytosol)
   Genes: EC2722950_RS13690 or WP_001319848.1

2. NADH:trimethylamine-N-oxide oxidoreductase, irreversible
   Flavin adenine dinucleotide oxidized + Water + trimethylamine → Flavin adenine dinucleotide reduced + proton + Trimethylamine N-oxide  (cytosol)
   Genes: EC2722950_RS11535 or EC2722950_RS06830

3. NADH:trimethylamine-N-oxide oxidorductase, irreversible
   2 proton + Nicotinamide adenine dinucleotide - reduced + Trimethylamine N-oxide → Water + Nicotinamide adenine dinucleotide + trimethylamine  (cytosol)
   Genes: EC2722950_RS06830 or EC2722950_RS11535

Genes: EC2722950_RS11535, EC2722950_RS06830, EC2722950_RS13690, WP_001319848.1

Subsystem: Primary amine metabolism